EMBL GEMs Staphylococcus haemolyticus JCSC1435, a genome-scale metabolic model of Staphylococcus haemolyticus JCSC1435: subsystems with one or two reactions
The model file names no subsystems; reactions are grouped by the subsystem or pathway that their identifiers have in BiGG, VMH, KEGG or MetaCyc, so a group may be only a fragment of its pathway.

- Succinyl-CoA + 3-Oxoadipate → 3-Oxoadipyl-CoA + Succinate in the cytosol. 3-oxoadipate CoA-transferase (EC 2.8.3.6), no gene assigned.
Subsystem: Aromatic Compounds Degradation, B Ketoadipate pathway

- CoA + 3-Oxoadipyl-CoA → Acetyl-CoA + Succinyl-CoA in the cytosol. 3-oxoadipyl-CoA thiolase (EC 2.3.1.174), encoded by EQ029_RS02055.
Subsystem: Benzoate degradation

- H2O + NAD+ + 2-Hydroxy-5-carboxymethylmuconate-Semialdehyde → 2 H+ + NADH + 5-Carboxymethyl-2-hydroxymuconate in the cytosol. 4 carboxy 2 hydroxymuconate 6 semialdehyde dehydrogenase (EC 1.2.1.60), no gene assigned.
- 2-Hydroxyhepta-2-4-dienedioate ⇌ 2-Oxohept-3-ene-1,7-dioate in the cytosol. 2-hydroxyhepta-2,4-diene-1,7-dioate isomerase, encoded by WP_011276249.1.
Subsystem: Tyrosine metabolism

- (S)-2-Acetolactate + H+ → CO2 + R Acetoin in the cytosol. Acetolactate decarboxylase (EC 4.1.1.5), encoded by budA.
Subsystem: Carbohydrate Metabolism

- Acyl carrier protein + H2O → Apoprotein + H+ + Pantetheine 4'-phosphate in the cytosol. [acyl-carrier-protein] phosphodiesterase (EC 3.1.4.14), encoded by WP_011274712.1 or EQ029_RS00340.
Subsystem: Vitamins & Cofactor Biosynthesis

- Acetyl phosphate + H2O → Acetate + H+ + Phosphate in the cytosol. Acylphosphatase (2) (EC 3.6.1.7), encoded by EQ029_RS07045.
Subsystem: Pyruvate Met

- ATP + Deoxycytidine → ADP + DCMP + H+ in the cytosol. Deoxycytidine kinase (EC 2.7.1.145, 2.7.1.213, 2.7.1.74), encoded by EQ029_RS10885.
- ATP + Deoxyinosine → ADP + DIMP in the cytosol. Deoxyinosine kinase, encoded by EQ029_RS10880.
Subsystem: Nucleotides and nucleic acids

- DAMP + DATP ⇌ 2 DADP in the cytosol. Adenylate kinase (d form), encoded by EQ029_RS03575.
- ATP + H+ + Sulfate → Adenosine 5'-phosphosulfate + Diphosphate in the cytosol. Sulfate adenylyltransferase (EC 2.7.7.4), encoded by WP_011274745.1.
Subsystem: Nucleotides

- 2-Oxoglutarate + D-Alanine ⇌ D-Glutamate + Pyruvate in the cytosol. D-alanine transaminase (EC 2.6.1.21), encoded by dat.
Subsystem: Stickland Reaction

- D-Glyceraldehyde + H+ + NADPH → Glycerol + NADP+ in the cytosol. Alcohol dehydrogenase  glycerol  NADP (EC 1.1.1.72), encoded by WP_011275712.1 or WP_011276586.1.
- ATP + Dihydroxyacetone → ADP + Dihydroxyacetone phosphate + H+ in the cytosol. Dihydroxyacetone kinase (EC 2.7.1.29), encoded by WP_011276504.1.
Subsystem: Glycerolipid metabolism

- Adenosine 5'-phosphosulfate + Reduced thioredoxin → AMP + 2 H+ + Sulfite + Oxidized thioredoxin in the cytosol. Adenosine 5'-phosphosulfate reductase; (EC 1.8.4.10), encoded by WP_011274739.1.
- 3 H2O + 3 NADP+ + Methanethiol ⇌ 4 H+ + Methanesulfonate + 3 NADPH in the cytosol. Metanesulfonate reductase  NADPH2 (EC 1.8.2.2), no gene assigned.
Subsystem: Sulfur metabolism

- L-Arabinose + H+ + NADPH ⇌ NADP+ + L Arabinitol in the cytosol. Arabinose reductase (EC 1.1.1.2, 1.1.1.21), encoded by EQ029_RS05285.
- 2 H2O + Dextrin → 2 D-Glucose in the cytosol. Maltodextrin glucosidase  dextrin, encoded by WP_011274417.1.
Subsystem: Carbohydrates and related molecules

- Ornithine [cytosol] + L-Arginine [extracellular space] ⇌ L-Arginine [cytosol] + Ornithine [extracellular space]. Arginine/ornithine antiporter, encoded by WP_011274694.1.
Subsystem: ARG transport

- Betaine aldehyde + H2O + NAD+ → Glycine betaine + 2 H+ + NADH in the cytosol. Betaine-aldehyde dehydrogenase (EC 1.2.1.8), encoded by WP_011274754.1.
- Glycine + H+ + Lipoylprotein → CO2 + S Aminomethyldihydrolipoylprotein in the cytosol. Glycine-cleavage complex (EC 1.4.4.2), encoded by WP_011275676.1 and WP_011275677.1.
Subsystem: Glycine, serine and threonine metabolism

- Betaine aldehyde + H2O + NADP+ → Glycine betaine + 2 H+ + NADPH in the cytosol. Betaine-aldehyde dehydrogenase (EC 1.2.1.8), encoded by WP_011274754.1.
Subsystem: Alternate Carbon and Nitrogen source, Amines and Polyamines Metabolism

- Dethiobiotin + 2 Sulfur → Biotin + H+ + Hydrogen sulfide in the cytosol. Biotin synthase (EC 2.8.1.6), no gene assigned.
Subsystem: Coenzymes and prosthetic groups

- H2O + 0.02 CDPdiacylglycerol (Saureus) → CMP + 2 H+ + 0.02 Phosphatidate (Saureus) in the cytosol. CDP-Diacylglycerol pyrophostatase (Saureus), no gene assigned.
- CTP + H+ + 0.02 Phosphatidate (Saureus) ⇌ Diphosphate + 0.02 CDPdiacylglycerol (Saureus) in the cytosol. CDP-Diacylglycerol synthetase (Saureus), encoded by WP_011275939.1.
Subsystem: Lipid & Cell Wall Metabolism

- ATP + Ammonium + UTP → ADP + CTP + 2 H+ + Phosphate in the cytosol. CTP synthase  NH3 (EC 6.3.4.2), encoded by pyrG.
Subsystem: Nucleotide Metabolism

- GTP + 3 H2O → Formate + 2 H+ + Diphosphate + 2 5 Diamino 6 hydroxy 4 5 phosphoribosylamino pyrimidine in the cytosol. GTP cyclohydrolase II, encoded by WP_011275456.1.
- H+ + H2O + 2 5 Diamino 6 hydroxy 4 5 phosphoribosylamino pyrimidine → 5-Amino-6-(5'-phosphoribosylamino)uracil + Ammonium in the cytosol. Diaminohydroxyphosphoribosylaminopyrimidine deaminase, encoded by ribD.
Subsystem: Riboflavin metabolism

- Farnesyl diphosphate + 7 Isopentenyl diphosphate → 7 Diphosphate + All trans Decaprenyl diphosphate in the cytosol. Decaprenyl synthase (EC 2.5.1.91), no gene assigned.
- Isopentenyl diphosphate + All trans Decaprenyl diphosphate → Diphosphate + Undecaprenyl diphosphate in the cytosol. Undecaprenyl-diphosphate synthase, encoded by uppS.
Subsystem: Polyprenyl Metabolism

- Methanesulfonate + O2 + Flavin mononucleotide reduced → Formaldehyde + FMN + H+ + H2O + Sulfite in the cytosol. FmnRD dependent monooxygenase  methanesulfonate, no gene assigned.
- 4 H+ + 3 NADPH + Sulfite → 3 H2O + Hydrogen sulfide + 3 NADP+ in the cytosol. Sulfite reductase  NADPH2 (EC 1.8.1.2), encoded by WP_011274741.1.
Subsystem: Phosphate and sulfur

- FMN + H+ + NADPH → NADP+ + Flavin mononucleotide reduced in the cytosol. FMN reductase  NADPH dependent, encoded by nfsA.
Subsystem: Membrane bioenergetics

- NADP+ + Reduced ferredoxin ⇌ H+ + NADPH + Oxidized ferredoxin in the cytosol. FRDO (EC 1.18.1.2), no gene assigned.
Subsystem: Respiratory chain

- 5,6,7,8-Tetrahydrofolate + S Aminomethyldihydrolipoylprotein → 5,10-Methylenetetrahydrofolate + Ammonium + Dihydrolipolprotein in the cytosol. Glycine cleavage complex (EC 2.1.2.10), encoded by gcvT and gcvH.
Subsystem: One carbon pool by folate

- D-Glucarate [extracellular space] + H+ [extracellular space] ⇌ D-Glucarate [cytosol] + H+ [cytosol]. D-glucarate transport via proton symport, reversible, encoded by EQ029_RS02320.
Subsystem: Putative Transporters

- Glycine + H2O + O2 → Glyoxylate + Hydrogen peroxide + Ammonium in the cytosol. Glycine oxidase (EC 1.4.3.19, 1.4.3.3), encoded by WP_011274889.1.
- Glyoxylate + L-Serine ⇌ Glycine + Hydroxypyruvate in the cytosol. Serine-glyoxilate aminotransferase (EC 2.6.1.45), no gene assigned.
Subsystem: Glyoxylate and dicarboxylate metabolism

- (R)-S-Lactoylglutathione ⇌ Reduced glutathione + Methylglyoxal in the cytosol. Glyoxalase I; Ni-dependent (EC 4.4.1.5), no gene assigned.
Subsystem: Calvin cycle/Pentose phosphate pathway

- 2 Reduced glutathione + Hydrogen peroxide → Oxidized glutathione + 2 H2O in the cytosol. Glutathione peridoxase (EC 1.11.1.9), encoded by WP_011275894.1.
Subsystem: Glutathione metabolism

- Acetyl-CoA + 20 H+ + 7 Malonyl-CoA + 14 NADPH → 7 CO2 + 8 CoA + 6 H2O + Hexadecanoate (n-C16:0) + 14 NADP+ in the cytosol. B-ketoacyl synthetase (palmitate, n-C16:0) (EC 2.3.1.85), encoded by fabF and WP_011276240.1.
Subsystem: Fatty acid elongation

- ATP [cytosol] + H2O [cytosol] + L-Lysine [extracellular space] → ADP [cytosol] + H+ [cytosol] + L-Lysine [cytosol] + Phosphate [cytosol]. L-lysine transport via ABC system (EC 3.6.3.21), encoded by WP_011275543.1 or WP_011275864.1.
Subsystem: ATP-driven transport

- H2O + Maltose → 2 D-Glucose in the cytosol. Alpha glucosidase (EC 3.2.1.20), encoded by WP_011274417.1 or EQ029_RS06590.
Subsystem: Starch and sucrose metabolism

- H+ + 5,10-Methylenetetrahydrofolate + 2 NADH + Ferredoxin (oxidized form 4:2) ⇌ 5-Methyltetrahydrofolate + 2 NAD+ + Ferredoxin (reduced form 4:2) in the cytosol. 5,10-methylenetetrahydrofolate reductase (Ferredoxin) Electron bifurcating, no gene assigned.
Subsystem: Wood Ljungadhl Pathway

- 4.5 H+ [cytosol] + NADH [cytosol] + Ubiquinone-8 [cytosol] → NAD+ [cytosol] + Ubiquinol-8 [cytosol] + 3.5 H+ [extracellular space]. NADH dehydrogenase (ubiquinone-8 & 3.5 protons) (EC 1.6.5.3), encoded by WP_011274616.1 and WP_011276266.1 and WP_011276277.1 and WP_011276280.1 and WP_011276534.1 and EQ029_RS11580.
Subsystem: Oxidoreduction of electron transfer metabolites

- H+ + Nicotinate + 5-Phospho-alpha-D-ribose 1-diphosphate → Nicotinate D-ribonucleotide + Diphosphate in the cytosol. NAPRTase (EC 2.4.2.11), encoded by WP_011275345.1.
Subsystem: Nicotinate and nicotinamide metabolism

- Nitrite [cytosol] → Nitrite [extracellular space]. Nitrite transport, extracellular, encoded by WP_011274481.1.
Subsystem: Channel-type facilitator

- ATP + H2O → ADP + H+ + Phosphate in the cytosol. Nucleoside-triphosphatase (ATP) (EC 3.6.4.9), encoded by WP_011275633.1 or rsgA or ftsH.
- ATP + H2O → ADP + H+ + Phosphate in the cytosol. ATP maintenance requirement (EC 3.6.1.15, 3.6.1.3, 3.6.1.5), spontaneous (no gene).
Subsystem: Biomass and maintenance functions

- Nitrate + Reduced thioredoxin → H2O + Nitrite + Oxidized thioredoxin in the cytosol. NTRARz, encoded by ahpC.
Subsystem: Nitrite metabolism

- ATP [cytosol] + H2O [cytosol] + Ornithine [extracellular space] → ADP [cytosol] + H+ [cytosol] + Ornithine [cytosol] + Phosphate [cytosol]. Ornithine transport via ABC system (EC 3.6.3.21), encoded by EQ029_RS02680 and EQ029_RS02690 and EQ029_RS02685.
Subsystem: ORN transport

- ATP + Phosphate + Pyruvate → AMP + H+ + Phosphoenolpyruvate + Diphosphate in the cytosol. Pyruvate,phosphate dikinase. (EC 2.7.9.1), encoded by WP_011274767.1.
Subsystem: Central Metabolism

- ATP + Diphosphate → ADP + Inorganic triphosphate in the cytosol. Polyphosphate kinase, encoded by WP_011274810.1 or WP_011274912.1.
- ATP + Phosphate → ADP + Diphosphate in the cytosol. Polyphosphate kinase, encoded by WP_011274810.1.
Subsystem: Respiration

- ATP + Alpha-D-Ribose 5-phosphate ⇌ AMP + H+ + 5-Phospho-alpha-D-ribose 1-diphosphate in the cytosol. Phosphoribosylpyrophosphate synthetase (EC 2.7.6.1), encoded by EQ029_RS11305.
Subsystem: Histidine metabolism

- H2O + Raffinose → D-Fructose + Melibiose in the cytosol. Raffinose hydrolyzing enzyme (EC 3.2.1.26), encoded by WP_011275299.1.
Subsystem: Raffinose Metabolism

- H+ [extracellular space] + Ribitol [extracellular space] → H+ [cytosol] + Ribitol [cytosol]. Ribitol transport in via proton symporter, encoded by WP_011274538.1.
- NAD+ + Ribitol ⇌ H+ + NADH + D-Ribulose in the cytosol. Ribitol dehydrogenase (EC 1.1.1.56), encoded by WP_011274910.1.
Subsystem: Pentose and glucuronate interconversions

- NAD+ + D-Sorbitol → D-Fructose + H+ + NADH in the cytosol. D sorbitol dehydrogenase  D fructose producing (EC 1.1.1.15), encoded by EQ029_RS00740.
Subsystem: Fructose and mannose metabolism

- H+ [extracellular space] + D-Sorbitol [extracellular space] → H+ [cytosol] + D-Sorbitol [cytosol]. D sorbitol transport in via proton symport, encoded by EQ029_RS12070.
Subsystem: Secondary transporters

- Succinate [cytosol] + Fumarate [extracellular space] ⇌ Fumarate [cytosol] + Succinate [extracellular space]. Succinate:fumarate antiporter, encoded by WP_011274751.1.
Subsystem: FUM transport

- ATP [cytosol] + H2O [cytosol] + Sucrose [extracellular space] → ADP [cytosol] + H+ [cytosol] + Phosphate [cytosol] + Sucrose [cytosol]. Sucrose transport in via ABC transport, no gene assigned.
Subsystem: SUC transport

- Hydrogen peroxide + Reduced thioredoxin → 2 H2O + Oxidized thioredoxin in the cytosol. Hydrogen peroxide reductase (thioredoxin) (EC 1.11.1.16), encoded by (bcp and trxA) or (EQ029_RS09625 and ahpC).
Subsystem: Cofactor and Prosthetic Group Metabolism

- L-Threonine → Acetaldehyde + Glycine in the cytosol. Threonine aldolase (EC 4.1.2.5), encoded by EQ029_RS07455.
Subsystem: Glycine, serine, alanine, and threonine metabolism

- H2O + Thiamin → 4-Amino-5-hydroxymethyl-2-methylpyrimidine + 4-Methyl-5-(2-hydroxyethyl)-thiazole + H+ in the cytosol. Thiaminase (EC 3.5.99.2), encoded by tenA.
Subsystem: Thiamine metabolism

- 2-Oxoglutarate + L-Tryptophan ⇌ L-Glutamate + Indolepyruvate in the cytosol. Tryptophan transaminase (EC 2.6.1.27), encoded by WP_011274477.1 or pdxR.
Subsystem: Tryptophan metabolism

- H2O + UDP-N-acetyl-D-glucosamine → N-Acetyl-D-mannosamine + H+ + UDP in the cytosol. UDP-N-acetyl-D-glucosamine 2-epimerase (Hydrolysis) (EC 5.1.3.7), encoded by WP_011274720.1 or WP_011275235.1.
Subsystem: Aminosugar metabolism